Lactobacillus casei LcY (Tjmoutinho/Lactobacillus): Citrate cycle (TCA cycle)
Organism: Lacticaseibacillus casei LcY
3 reactions and 2 genes.
The model file names no subsystems; reactions are grouped by the subsystem or pathway that their identifiers have in BiGG, VMH, KEGG or MetaCyc, so a group may be only a fragment of its pathway.

1. (S)-malate hydro-lyase (fumarate-forming) (rxn00799_c), EC 4.2.1.2
   L-Malate <-> H2O + Fumarate  (cytosol)
   Genes: 1321951_._5_._peg_._2547

2. 3-Carboxy-1-hydroxypropyl-ThPP:lipoamde (rxn02376_c), EC 1.2.4.2
   Lipoamide + 3-Carboxy-1-hydroxypropyl-ThPP <-> TPP + S-Succinyldihydrolipoamide  (cytosol)
   Genes: 1321951_._5_._peg_._511

3. 2-Oxoglutarate:Thiamin diphosphate 2-oxidoreductase(decarboxylating (rxn00441_c), EC 1.2.4.2
   2-Oxoglutarate + TPP + H+ -> CO2 + 3-Carboxy-1-hydroxypropyl-ThPP  (cytosol)
   Genes: 1321951_._5_._peg_._511